# De Novo Triacylglycerol Biosynthesis TG(i-22:0/a-25:0/19:0) (SMP0042080, PW042984)

Organism: Homo sapiens
Category: Metabolic

## Reactions and transport
1. NADH + Dihydroxyacetone phosphate + Hydrogen Ion => NAD + Glycerol 3-phosphate; catalyst: Glycerol-3-phosphate dehydrogenase [NAD(+)], cytoplasmic (GPD1)
2. Isodocosanoyl-CoA + Glycerol 3-phosphate => Coenzyme A + LPA(i-22:0/0:0); catalyst: Glycerol-3-phosphate acyltransferase 1, mitochondrial (GPAM)
3. LPA(i-22:0/0:0) + Anteisopentacosanoyl-CoA => Coenzyme A + PA(i-22:0/a-25:0); catalyst: 1-acyl-sn-glycerol-3-phosphate acyltransferase alpha (AGPAT1)
4. Water + PA(i-22:0/a-25:0) => DG(i-22:0/a-25:0/0:0) + Phosphate; catalyst: Phosphatidate phosphatase LPIN1 (LPIN1)
5. DG(i-22:0/a-25:0/0:0) + Nonadecanoyl-CoA => TG(i-22:0/a-25:0/19:0) + Coenzyme A; catalyst: Diacylglycerol O-acyltransferase 1 (DGAT1)

## Linked pathways
Glycolysis via Dihydroxyacetone phosphate

## Proteins
Glycerol-3-phosphate acyltransferase 1, mitochondrial (GPAM, Q9HCL2); Glycerol-3-phosphate dehydrogenase [NAD(+)], cytoplasmic (GPD1, P21695); 1-acyl-sn-glycerol-3-phosphate acyltransferase alpha (AGPAT1, Q99943); Diacylglycerol O-acyltransferase 1 (DGAT1, O75907); Phosphatidate phosphatase LPIN1 (LPIN1, Q14693)

## Metabolites
Anteisopentacosanoyl-CoA; Coenzyme A; DG(i-22:0/a-25:0/0:0); Dihydroxyacetone phosphate; Glycerol 3-phosphate; Hydrogen Ion; Isodocosanoyl-CoA; LPA(i-22:0/0:0); NAD; NADH; Nonadecanoyl-CoA; PA(i-22:0/a-25:0); Phosphate; TG(i-22:0/a-25:0/19:0); Water

## Summary
A triglyceride (TG, triacylglycerol, TAG, or triacylglyceride) is an ester derived from glycerol and three fatty acids. Triglycerides are the main constituents of body fat in humans and other animals, as well as vegetable fat. They are also present in the blood to enable the bidirectional transference of adipose fat and blood glucose from the liver, and are a major component of human skin oils. (Wikipedia) De novo biosynthesis of triglycerides is also known as the phosphatidic acid pathway, and it is mainly associated with the liver and adipose tissue. All membrane-localized enzymes are coloured dark green in the image. First, dihydroxyacetone phosphate (or glycerone phosphate) from glycolysis is used by the cytosolic enzyme glycerol-3-phosphate dehydrogenase [NAD(+)] to synthesize sn-glycerol 3-phosphate. Second, the mitochondrial outer membrane enzyme glycerol-3-phosphate acyltransferase esterifies an acyl-group to the sn-1 position of sn-glycerol 3-phosphate to form 1-acyl-sn-glycerol 3-phosphate (lysophosphatidic acid or LPA). The next three steps are localized to the endoplasmic reticulum membrane. The enzyme 1-acyl-sn-glycerol-3-phosphate acyltransferase converts LPA into phosphatidic acid (1,2-diacyl-sn-glycerol 3-phosphate) by esterifying an acyl-group to the sn-2 position of the glycerol backbone. Next, magnesium-dependent phosphatidate phosphatase catalyzes the conversion of phosphatidic acid into diacylglycerol. Last, the enzyme diacylglycerol O-acyltransferase synthesizes triacylglycerol from diacylglycerol and a fatty acyl-CoA.

## References
PMID 18238778, PMID 21873652, PMID 16214399, PMID 8944226, PMID 24549054, PMID 7772607, PMID 14702039, PMID 17974005